One subsystem of Path2Models BMID000000141365, a genome-scale metabolic model of Marinomonas posidonica (strain CECT 7376 / NCIMB 14433 / IVIA-Po-181): 5 reactions and 2 genes.
The model assigns no subsystems; reactions are grouped by the KEGG pathway of their KEGG reaction, so a group may be only a fragment of its pathway. Arrows are two-way because the pipeline did not curate directions.

- 1-alkyl-sn-glycero-3-phosphocholine + fatty acid anion <-> 2-acyl-1-alkyl-sn-glycero-3-phosphocholine + H2O in the intracellular. Plasmanylcholine 2-acylhydrolase (EC 3.1.1.4), encoded by Mar181_0942.
- 1-alkyl-sn-glycero-3-phosphocholine + acyl-CoA <-> CoA + 2-acyl-1-alkyl-sn-glycero-3-phosphocholine in the intracellular. Acyl-CoA:1-alkyl-sn-glycero-3-phosphocholine O-acyltransferase (EC 2.3.1.23, 2.3.1.63), encoded by Mar181_0942.
- H(+) + 1-alkyl-sn-glycero-3-phosphocholine + acetate <-> 1-alkyl-2-acetyl-sn-glycero-3-phosphocholine + H2O in the intracellular. 1-Alkyl-2-acetyl-sn-glycero-3-phosphocholine acetohydrolase (EC 3.1.1.47), encoded by MetaCyc_GI6N_1449_MONOMER.
- 1-(alk-1-enyl)-sn-glycero-3-phosphoethanolamine + fatty acid anion <-> 1-(alk-1-enyl)-2-acyl-sn-glycero-3-phosphoethanolamine + H2O in the intracellular. Plasmenylethanolamine 2-acylhydrolase (EC 3.1.1.4), encoded by Mar181_0942.
- CoA + 1-(alk-1-enyl)-2-acyl-sn-glycero-3-phosphoethanolamine <-> acyl-CoA + 1-(alk-1-enyl)-sn-glycero-3-phosphoethanolamine in the intracellular. Acyl-CoA:1-alkenylglycerophosphoethanolamine O-acyltransferase (EC 2.3.1.121), encoded by Mar181_0942.

Genes: Mar181_0942, MetaCyc_GI6N_1449_MONOMER

Subsystem: Ether lipid metabolism